One subsystem of Lactobacillus gasseri K7 (Tjmoutinho/Lactobacillus), a genome-scale metabolic model of Lactobacillus paragasseri K7: 3 reactions.
The model file names no subsystems; reactions are grouped by the subsystem or pathway that their identifiers have in BiGG, VMH, KEGG or MetaCyc, so a group may be only a fragment of its pathway.

- L-2-Amino-6-oxopimelate => H2O + H+ + tetrahydrodipicolinate in the cytosol. rxn03012 (EC 3.5.99.-), no gene assigned.
- ATP + meso-2,6-Diaminopimelate + UDP-N-acetylmuramoyl-L-alanyl-D-glutamate => ADP + Phosphate + H+ + UDP-N-acetylmuramoyl-L-alanyl-D-gamma-glutamyl-meso-2-6-diaminopimelate in the cytosol. UDP-N-acetylmuramoyl-L-alanyl-D-glutamate:(L)-meso-2,6-diaminoheptanedioate gamma-ligase (ADP-forming) (EC 6.3.2.13), no gene assigned.
- ATP + Ala-Ala + UDP-N-acetylmuramoyl-L-alanyl-D-gamma-glutamyl-meso-2-6-diaminopimelate => ADP + Phosphate + H+ + UDP-N-acetylmuramoyl-L-alanyl-D-glutamyl-6-carboxy-L-lysyl-D-alanyl- D-alanine in the cytosol. UDP-N-acetylmuramoyl-L-alanyl-D-glutamyl-meso-2,6-diaminoheptanedioate:D-alanyl-D-alanine ligase(ADP-forming) (EC 6.3.2.10, 6.3.2.15), no gene assigned.

Subsystem: Lysine biosynthesis